iCre1355_mixo (pramotec/GSMN_chlamy): Fatty acid elongation in mitochondria
Organism: Chlamydomonas reinhardtii
24 reactions and 5 genes.

1. acetyl-CoA C-acyltransferase (C6:0), EC 2.3.1.16, 2.3.1.9
   Acetyl-CoA + Butanoyl-CoA → CoA + 3-Oxohexanoyl-CoA  (mitochondria)
   Genes: Cre17.g723650.t1.2

2. 3-hydroxyacyl-CoA dehydrogenase (C6:0), EC 1.1.1.211, 1.1.1.35
   3-Oxohexanoyl-CoA + NADH + H+ ⇌ (S)-3-Hydroxyhexanoyl-CoA + NAD+  (mitochondria)
   Genes: Cre16.g695050.t1.2 or Cre06.g308100.t1.2

3. enoyl-CoA hydratase (C6:0), EC 4.2.1.17, 4.2.1.74
   (S)-3-Hydroxyhexanoyl-CoA ⇌ trans-Hex-2-enoyl-CoA + H2O  (mitochondria)
   Genes: Cre10.g463150.t1.1

4. trans-2-enoyl-CoA reductase (NADPH) (C6:0), EC 1.3.1.8
   trans-Hex-2-enoyl-CoA + NADPH + H+ → Hexanoyl-CoA (n-C6:0CoA) + NADP+  (mitochondria)
   Genes: Cre14.g615050.t1.2

5. acetyl-CoA C-acyltransferase (C8:0), EC 2.3.1.9
   Hexanoyl-CoA (n-C6:0CoA) + Acetyl-CoA → CoA + 3-Oxooctanoyl-CoA  (mitochondria)
   Genes: Cre17.g723650.t1.2

6. 3-hydroxyacyl-CoA dehydrogenase (C8:0), EC 1.1.1.211, 1.1.1.35
   3-Oxooctanoyl-CoA + NADH + H+ ⇌ (S)-3-Hydroxyoctanoyl-CoA + NAD+  (mitochondria)
   Genes: Cre16.g695050.t1.2 or Cre06.g308100.t1.2

7. enoyl-CoA hydratase (C8:0), EC 4.2.1.17, 4.2.1.74
   (S)-3-Hydroxyoctanoyl-CoA ⇌ trans-Oct-2-enoyl-CoA + H2O  (mitochondria)
   Genes: Cre10.g463150.t1.1

8. trans-2-enoyl-CoA reductase (NADPH) (C8:0), EC 1.3.1.38, 1.3.1.8
   trans-Oct-2-enoyl-CoA + NADPH + H+ → Octanoyl-CoA (n-C8:0CoA) + NADP+  (mitochondria)
   Genes: Cre14.g615050.t1.2

9. acetyl-CoA C-acyltransferase (C10:0), EC 2.3.1.16, 2.3.1.9
   Octanoyl-CoA (n-C8:0CoA) + Acetyl-CoA → CoA + 3-Oxodecanoyl-CoA  (mitochondria)
   Genes: Cre17.g723650.t1.2

10. 3-hydroxyacyl-CoA dehydrogenase (C10:0), EC 1.1.1.211, 1.1.1.35
   3-Oxodecanoyl-CoA + NADH + H+ ⇌ (S)-3-Hydroxydecanoyl-CoA + NAD+  (mitochondria)
   Genes: Cre16.g695050.t1.2 or Cre06.g308100.t1.2

11. enoyl-CoA hydratase (C10:0), EC 4.2.1.17, 4.2.1.74
   (S)-3-Hydroxydecanoyl-CoA ⇌ trans-Dec-2-enoyl-CoA + H2O  (mitochondria)
   Genes: Cre10.g463150.t1.1

12. trans-2-enoyl-CoA reductase (NADPH) (C10:0), EC 1.3.1.8
   trans-Dec-2-enoyl-CoA + NADPH + H+ → Decanoyl-CoA (n-C10:0CoA) + NADP+  (mitochondria)
   Genes: Cre14.g615050.t1.2

13. acetyl-CoA C-acyltransferase (C12:0), EC 2.3.1.9
   Decanoyl-CoA (n-C10:0CoA) + Acetyl-CoA → CoA + 3-Oxododecanoyl-CoA  (mitochondria)
   Genes: Cre17.g723650.t1.2

14. 3-hydroxyacyl-CoA dehydrogenase (C12:0), EC 1.1.1.211, 1.1.1.35
   3-Oxododecanoyl-CoA + NADH + H+ ⇌ (S)-3-Hydroxydodecanoyl-CoA + NAD+  (mitochondria)
   Genes: Cre16.g695050.t1.2 or Cre06.g308100.t1.2

15. enoyl-CoA hydratase (C12:0), EC 4.2.1.17, 4.2.1.74
   (S)-3-Hydroxydodecanoyl-CoA ⇌ trans-Dodec-2-enoyl-CoA + H2O  (mitochondria)
   Genes: Cre10.g463150.t1.1

16. trans-2-enoyl-CoA reductase (NADPH) (C12:0), EC 1.3.1.38, 1.3.1.8
   trans-Dodec-2-enoyl-CoA + NADPH + H+ → Dodecanoyl-CoA (n-C12:0CoA) + NADP+  (mitochondria)
   Genes: Cre14.g615050.t1.2

17. acetyl-CoA C-acyltransferase (C14:0), EC 2.3.1.16, 2.3.1.9
   Dodecanoyl-CoA (n-C12:0CoA) + Acetyl-CoA → CoA + 3-Oxotetradecanoyl-CoA  (mitochondria)
   Genes: Cre17.g723650.t1.2

18. 3-hydroxyacyl-CoA dehydrogenase (C14:0), EC 1.1.1.211, 1.1.1.35
   3-Oxotetradecanoyl-CoA + NADH + H+ ⇌ (S)-3-Hydroxytetradecanoyl-CoA + NAD+  (mitochondria)
   Genes: Cre16.g695050.t1.2 or Cre06.g308100.t1.2

19. enoyl-CoA hydratase (C14:0), EC 4.2.1.17, 4.2.1.74
   (S)-3-Hydroxytetradecanoyl-CoA ⇌ trans-Tetradec-2-enoyl-CoA + H2O  (mitochondria)
   Genes: Cre10.g463150.t1.1

20. trans-2-enoyl-CoA reductase (NADPH) (C14:0), EC 1.3.1.38, 1.3.1.8
   trans-Tetradec-2-enoyl-CoA + NADPH + H+ → Tetradecanoyl-CoA (n-C14:0CoA) + NADP+  (mitochondria)
   Genes: Cre14.g615050.t1.2

21. acetyl-CoA C-acyltransferase (C16:0), EC 2.3.1.155, 2.3.1.16, 2.3.1.9
   Tetradecanoyl-CoA (n-C14:0CoA) + Acetyl-CoA → CoA + 3-Oxohexadecanoyl-CoA  (mitochondria)
   Genes: Cre17.g723650.t1.2

22. 3-hydroxyacyl-CoA dehydrogenase (C16:0), EC 1.1.1.211, 1.1.1.35
   3-Oxohexadecanoyl-CoA + NADH + H+ ⇌ (S)-3-Hydroxyhexadecanoyl-CoA + NAD+  (mitochondria)
   Genes: Cre16.g695050.t1.2 or Cre06.g308100.t1.2

23. enoyl-CoA hydratase (C16:0), EC 4.2.1.17, 4.2.1.74
   (S)-3-Hydroxyhexadecanoyl-CoA ⇌ trans-Hexadec-2-enoyl-CoA + H2O  (mitochondria)
   Genes: Cre10.g463150.t1.1

24. trans-2-enoyl-CoA reductase (NADPH) (C16:0), EC 1.3.1.38, 1.3.1.8
   trans-Hexadec-2-enoyl-CoA + NADPH + H+ → Palmitoyl-CoA (n-C16:0CoA) + NADP+  (mitochondria)
   Genes: Cre14.g615050.t1.2